Pathway: Microbial metabolism in diverse environments - Burkholderia mallei NCTC 10247 (part 1 of 3)
KEGG pathway bmaz01120
Organism: Burkholderia mallei NCTC 10247 (Prokaryotes > Bacteria > Betaproteobacteria > Burkholderia)
Derived from the reference map by orthology, which does not show that the pathway is active here.
Class: Pathway map

[Pentose phosphate pathway (Pentose phosphate cycle) (module M00004, complete in this genome)]
Step 1: beta-D-Glucose 6-phosphate <=> D-Glucono-1,5-lactone 6-phosphate. beta-D-Glucose 6-phosphate + NADP+ <=> D-Glucono-1,5-lactone 6-phosphate + NADPH + H+ (R02736, EC 1.1.1.363, 1.1.1.49). Catalysed by glucose-6-phosphate 1-dehydrogenase: zwf (BM44_1220). Alternatively: beta-D-Glucose 6-phosphate + NAD+ <=> D-Glucono-1,5-lactone 6-phosphate + NADH + H+ (R10907, EC 1.1.1.363). Catalysed by glucose-6-phosphate 1-dehydrogenase: zwf.
Step 2: D-Glucono-1,5-lactone 6-phosphate <=> 6-Phospho-D-gluconate. D-Glucono-1,5-lactone 6-phosphate + H2O <=> 6-Phospho-D-gluconate (R02035, EC 3.1.1.31). Catalysed by 6-phosphogluconolactonase: BM44_1219; 6-phosphogluconolactonase: BM44_2686.
Step 3: 6-Phospho-D-gluconate <=> D-Ribulose 5-phosphate. 6-Phospho-D-gluconate + NADP+ <=> D-Ribulose 5-phosphate + CO2 + NADPH + H+ (R01528, EC 1.1.1.44). Catalysed by 6-phosphogluconate dehydrogenase: gnd (BM44_3289). Alternatively: 6-Phospho-D-gluconate + NAD+ <=> D-Ribulose 5-phosphate + CO2 + NADH + H+ (R10221, EC 1.1.1.343). Catalysed by 6-phosphogluconate dehydrogenase: gnd.
Step 4: D-Ribulose 5-phosphate <=> D-Xylulose 5-phosphate (R01529, EC 5.1.3.1). Catalysed by ribulose-phosphate 3-epimerase: rpe (BM44_4076).
Step 5: From the product of step 3: D-Ribulose 5-phosphate <=> D-Ribose 5-phosphate. D-Ribose 5-phosphate <=> D-Ribulose 5-phosphate (R01056, EC 5.3.1.6). Catalysed by ribose 5-phosphate isomerase A: rpiA (BM44_2071); ribose 5-phosphate isomerase B: rpiB (BM44_3927).
Step 6: D-Ribose 5-phosphate + D-Xylulose 5-phosphate <=> Sedoheptulose 7-phosphate + D-Glyceraldehyde 3-phosphate. Sedoheptulose 7-phosphate + D-Glyceraldehyde 3-phosphate <=> D-Ribose 5-phosphate + D-Xylulose 5-phosphate (R01641, EC 2.2.1.1). Catalysed by transketolase: BM44_1732, BM44_1733, tkt (BM44_56).
Step 7: Sedoheptulose 7-phosphate + D-Glyceraldehyde 3-phosphate <=> D-Erythrose 4-phosphate + D-Fructose 6-phosphate (R08575, EC 2.2.1.2). Catalysed by transaldolase: tal (BM44_2700).
Step 8: D-Erythrose 4-phosphate + D-Xylulose 5-phosphate <=> D-Fructose 6-phosphate + D-Glyceraldehyde 3-phosphate. D-Fructose 6-phosphate + D-Glyceraldehyde 3-phosphate <=> D-Erythrose 4-phosphate + D-Xylulose 5-phosphate (R01067, EC 2.2.1.1). Catalysed by transketolase: BM44_1732, BM44_1733, tkt.
Step 9: D-Fructose 6-phosphate <=> alpha-D-Glucose 6-phosphate. alpha-D-Glucose 6-phosphate <=> D-Fructose 6-phosphate (R13199, EC 5.3.1.9). Catalysed by glucose-6-phosphate isomerase: BM44_1893.
Step 10: alpha-D-Glucose 6-phosphate <=> beta-D-Glucose 6-phosphate (R02739, EC 5.3.1.9). Catalysed by glucose-6-phosphate isomerase: BM44_1893.

[Benzoate degradation, benzoate => catechol / methylbenzoate => methylcatechol (module M00551, complete in this genome)]
Step 1: Benzoate <=> (1R,6S)-1,6-Dihydroxycyclohexa-2,4-diene-1-carboxylate. Benzoate + NADH + H+ + Oxygen <=> (1R,6S)-1,6-Dihydroxycyclohexa-2,4-diene-1-carboxylate + NAD+ (R05621, EC 1.14.12.10). Catalysed by benzoate/toluate 1,2-dioxygenase subunit alpha: benA (BM44_3493); benzoate/toluate 1,2-dioxygenase subunit beta: benB (BM44_3494); benzoate/toluate 1,2-dioxygenase reductase component: benC (BM44_3495).
Step 2: (1R,6S)-1,6-Dihydroxycyclohexa-2,4-diene-1-carboxylate <=> Catechol. (1R,6S)-1,6-Dihydroxycyclohexa-2,4-diene-1-carboxylate + NAD+ <=> Catechol + NADH + CO2 + H+ (R00813, EC 1.3.1.25). Catalysed by dihydroxycyclohexadiene carboxylate dehydrogenase: BM44_3496.
Step 3: New starting compound: Toluate <=> cis-1,2-Dihydroxy-4-methylcyclohexa-3,5-diene-1-carboxylate. Toluate + Oxygen + NADH + H+ <=> cis-1,2-Dihydroxy-4-methylcyclohexa-3,5-diene-1-carboxylate + NAD+ (R05290, EC 1.14.12.-). Catalysed by benzoate/toluate 1,2-dioxygenase subunit alpha: benA; benzoate/toluate 1,2-dioxygenase subunit beta: benB; benzoate/toluate 1,2-dioxygenase reductase component: benC.
Step 4: cis-1,2-Dihydroxy-4-methylcyclohexa-3,5-diene-1-carboxylate <=> 4-Methylcatechol. cis-1,2-Dihydroxy-4-methylcyclohexa-3,5-diene-1-carboxylate + NAD+ <=> 4-Methylcatechol + CO2 + NADH + H+ (R05292, EC 1.3.1.67). Catalysed by dihydroxycyclohexadiene carboxylate dehydrogenase: BM44_3496.
Step 5: New starting compound: o-Toluate <=> 1,2-Dihydroxy-6-methylcyclohexa-3,5-dienecarboxylate. o-Toluate + Oxygen + NADH + H+ <=> 1,2-Dihydroxy-6-methylcyclohexa-3,5-dienecarboxylate + NAD+ (R05428, EC 1.14.12.-). Catalysed by benzoate/toluate 1,2-dioxygenase subunit alpha: benA; benzoate/toluate 1,2-dioxygenase subunit beta: benB; benzoate/toluate 1,2-dioxygenase reductase component: benC.
Step 6: 1,2-Dihydroxy-6-methylcyclohexa-3,5-dienecarboxylate <=> 2,3-Dihydroxytoluene. 1,2-Dihydroxy-6-methylcyclohexa-3,5-dienecarboxylate + NAD+ <=> 2,3-Dihydroxytoluene + NADH + CO2 + H+ (R05314, EC 1.3.1.68). Catalysed by dihydroxycyclohexadiene carboxylate dehydrogenase: BM44_3496.
Step 7: New starting compound: m-Methylbenzoate <=> 1,6-Dihydroxy-5-methylcyclohexa-2,4-dienecarboxylate. m-Methylbenzoate + NADH + Oxygen + H+ <=> 1,6-Dihydroxy-5-methylcyclohexa-2,4-dienecarboxylate + NAD+ (R05665, EC 1.14.12.-). Catalysed by benzoate/toluate 1,2-dioxygenase subunit alpha: benA; benzoate/toluate 1,2-dioxygenase subunit beta: benB; benzoate/toluate 1,2-dioxygenase reductase component: benC.
Step 8: 1,6-Dihydroxy-5-methylcyclohexa-2,4-dienecarboxylate <=> 2,3-Dihydroxytoluene. 1,6-Dihydroxy-5-methylcyclohexa-2,4-dienecarboxylate + NAD+ <=> 2,3-Dihydroxytoluene + CO2 + NADH + H+ (R05309, EC 1.3.1.-). Catalysed by dihydroxycyclohexadiene carboxylate dehydrogenase: BM44_3496.

[Methylcitrate cycle (module M00982, complete in this genome)]
Step 1: Oxaloacetate + Propanoyl-CoA <=> 2-Methylcitrate. 2-Methylcitrate + CoA <=> Propanoyl-CoA + Oxaloacetate + H2O (R00931, EC 2.3.3.5). Catalysed by 2-methylcitrate synthase: BM44_3872.
Step 2: 2-Methylcitrate <=> 2-Methyl-trans-aconitate. 2-Methylcitrate <=> 2-Methyl-trans-aconitate + H2O (R11263, EC 4.2.1.117). Catalysed by 2-methylcitrate dehydratase (2-methyl-trans-aconitate forming): acnD (BM44_3873).
Step 3: 2-Methyl-trans-aconitate <=> (Z)-But-2-ene-1,2,3-tricarboxylate (R11264, EC 5.3.3.-). Catalysed by 2-methylaconitate isomerase: prpF (BM44_3874).
Alternative to steps 2-3: 2-Methylcitrate <=> (Z)-But-2-ene-1,2,3-tricarboxylate. 2-Methylcitrate <=> (Z)-But-2-ene-1,2,3-tricarboxylate + H2O (R04424, EC 4.2.1.79). Catalysed by 2-methylcitrate dehydratase: prpD (BM44_3266), BM44_3798.
Step 4: (Z)-But-2-ene-1,2,3-tricarboxylate <=> (2S,3R)-3-Hydroxybutane-1,2,3-tricarboxylate. (2S,3R)-3-Hydroxybutane-1,2,3-tricarboxylate <=> (Z)-But-2-ene-1,2,3-tricarboxylate + H2O (R04425, EC 4.2.1.99). Catalysed by aconitate hydratase A / 2-methylisocitrate dehydratase: acnA (BM44_3267).
Step 5: (2S,3R)-3-Hydroxybutane-1,2,3-tricarboxylate <=> Succinate. (2S,3R)-3-Hydroxybutane-1,2,3-tricarboxylate <=> Pyruvate + Succinate (R00409, EC 4.1.3.30). Catalysed by isocitrate/methylisocitrate lyase: aceA (BM44_1769); methylisocitrate lyase: prpB (BM44_3871).
Step 6: Succinate <=> Fumarate. Quinone + Succinate <=> Hydroquinone + Fumarate (R02164, EC 1.3.5.1). Catalysed by succinate dehydrogenase flavoprotein subunit: sdhA (BM44_3259); succinate dehydrogenase iron-sulfur subunit: BM44_3258, BM44_3757; succinate dehydrogenase cytochrome b subunit: sdhC (BM44_3261); succinate dehydrogenase membrane anchor subunit: sdhD (BM44_3260).
Step 7: Fumarate <=> (S)-Malate. (S)-Malate <=> Fumarate + H2O (R01082, EC 4.2.1.2). Catalysed by fumarate hydratase, class I: BM44_3945; fumarate hydratase, class II: fumC (BM44_2735).
Step 8: (S)-Malate <=> Oxaloacetate. (S)-Malate + NAD+ <=> Oxaloacetate + NADH + H+ (R00342, EC 1.1.1.37). Catalysed by malate dehydrogenase: mdh (BM44_3263).

[Homoprotocatechuate degradation, homoprotocatechuate => 2-oxohept-3-enedioate (module M00533, complete in this genome)]
Step 1: 3,4-Dihydroxyphenylacetate <=> 2-Hydroxy-5-carboxymethylmuconate semialdehyde. 3,4-Dihydroxyphenylacetate + Oxygen <=> 2-Hydroxy-5-carboxymethylmuconate semialdehyde (R03303, EC 1.13.11.15). Catalysed by 3,4-dihydroxyphenylacetate 2,3-dioxygenase: hpaD (BM44_4559).
Step 2: 2-Hydroxy-5-carboxymethylmuconate semialdehyde <=> 5-Carboxymethyl-2-hydroxymuconate. 2-Hydroxy-5-carboxymethylmuconate semialdehyde + NAD+ + H2O <=> 5-Carboxymethyl-2-hydroxymuconate + NADH + H+ (R04418, EC 1.2.1.60). Catalysed by 5-carboxymethyl-2-hydroxymuconic-semialdehyde dehydrogenase: hpaE (BM44_4560).
Step 3: 5-Carboxymethyl-2-hydroxymuconate <=> 5-Carboxy-2-oxohept-3-enedioate (R04379, EC 5.3.3.10). Catalysed by 5-carboxymethyl-2-hydroxymuconate isomerase: BM44_4558.
Step 4: 5-Carboxy-2-oxohept-3-enedioate <=> 2-Hydroxyhepta-2,4-dienedioate. 5-Carboxy-2-oxohept-3-enedioate <=> 2-Hydroxyhepta-2,4-dienedioate + CO2 (R04380, EC 4.1.1.68). Catalysed by 5-oxopent-3-ene-1,2,5-tricarboxylate decarboxylase / 2-hydroxyhepta-2,4-diene-1,7-dioate isomerase: hpaG (BM44_4561), hpaG (BM44_4562).
Step 5: 2-Hydroxyhepta-2,4-dienedioate <=> 2-Oxohept-3-enedioate. 2-Oxohept-3-enedioate <=> 2-Hydroxyhepta-2,4-dienedioate (R04134, EC 5.3.3.-). Catalysed by 5-oxopent-3-ene-1,2,5-tricarboxylate decarboxylase / 2-hydroxyhepta-2,4-diene-1,7-dioate isomerase: hpaG.

[Entner-Doudoroff pathway, glucose-6P => glyceraldehyde-3P + pyruvate (module M00008, complete in this genome)]
Step 1: beta-D-Glucose 6-phosphate <=> D-Glucono-1,5-lactone 6-phosphate. Reaction R02736 (zwf), as in step 1 of module M00004.
Step 2: D-Glucono-1,5-lactone 6-phosphate <=> 6-Phospho-D-gluconate. Reaction R02035 (BM44_1219, BM44_2686), as in step 2 of module M00004.
Step 3: 6-Phospho-D-gluconate <=> 2-Dehydro-3-deoxy-6-phospho-D-gluconate. 6-Phospho-D-gluconate <=> 2-Dehydro-3-deoxy-6-phospho-D-gluconate + H2O (R02036, EC 4.2.1.12). Catalysed by phosphogluconate dehydratase: edd (BM44_687).
Step 4: 2-Dehydro-3-deoxy-6-phospho-D-gluconate <=> D-Glyceraldehyde 3-phosphate + Pyruvate (R05605, EC 4.1.2.14). Catalysed by 2-dehydro-3-deoxyphosphogluconate aldolase / (4S)-4-hydroxy-2-oxoglutarate aldolase: eda (BM44_688).

[Assimilatory sulfate reduction, sulfate => H2S (module M00176, complete in this genome)]
Step 1: Sulfate <=> Adenylyl sulfate. ATP + Sulfate <=> Diphosphate + Adenylyl sulfate (R00529, EC 2.7.7.4). Catalysed by sulfate adenylyltransferase subunit 1: cysN (BM44_1518); sulfate adenylyltransferase subunit 2: cysD (BM44_1517), cysD (BM44_1738).
Step 2: Adenylyl sulfate <=> 3'-Phosphoadenylyl sulfate. ATP + Adenylyl sulfate <=> ADP + 3'-Phosphoadenylyl sulfate (R00509, EC 2.7.1.25). Catalysed by adenylylsulfate kinase: cysC (BM44_1496), cysC (BM44_1721), cysC (BM44_3519).
Step 3: 3'-Phosphoadenylyl sulfate <=> Sulfite. Thioredoxin + 3'-Phosphoadenylyl sulfate <=> Thioredoxin disulfide + Sulfite + Adenosine 3',5'-bisphosphate (R02021, EC 1.8.4.8). Catalysed by phosphoadenosine phosphosulfate reductase: BM44_1516.
Step 4: Sulfite <=> Hydrogen sulfide. Hydrogen sulfide + 3 NADP+ + 3 H2O <=> Sulfite + 3 NADPH + 3 H+ (R00858, EC 1.8.1.2). Catalysed by sulfite reductase (NADPH) flavoprotein alpha-component: BM44_4359, BM44_4651; sulfite reductase (NADPH) hemoprotein beta-component: BM44_1514, BM44_2503.

[Catechol ortho-cleavage, catechol => 3-oxoadipate (module M00568, complete in this genome)]
Step 1: Catechol <=> cis,cis-Muconate. Catechol + Oxygen <=> cis,cis-Muconate (R00817, EC 1.13.11.1). Catalysed by catechol 1,2-dioxygenase: catA (BM44_3480).
Step 2: cis,cis-Muconate <=> (S)-5-Oxo-2,5-dihydrofuran-2-acetate (R06989, EC 5.5.1.1). Catalysed by muconate cycloisomerase: BM44_3479.
Step 3: (S)-5-Oxo-2,5-dihydrofuran-2-acetate <=> 2-Oxo-2,3-dihydrofuran-5-acetate (R06990, EC 5.3.3.4). Catalysed by muconolactone D-isomerase: catC (BM44_3481).
Step 4: 2-Oxo-2,3-dihydrofuran-5-acetate <=> 3-Oxoadipate. 2-Oxo-2,3-dihydrofuran-5-acetate + H2O <=> 3-Oxoadipate (R02991, EC 3.1.1.24). Catalysed by 3-oxoadipate enol-lactonase: pcaD (BM44_3608).

[Assimilatory nitrate reduction, nitrate => ammonia (module M00531, complete in this genome)]
Step 1: Nitrate <=> Nitrite. Nitrite + Acceptor + H2O <=> Nitrate + Reduced acceptor (R00798, EC 1.7.99.-). Catalysed by nitrate reductase / nitrite oxidoreductase, alpha subunit: BM44_1640; nitrate reductase / nitrite oxidoreductase, beta subunit: narH (BM44_1639); assimilatory nitrate reductase catalytic subunit: BM44_427; nitrate reductase gamma subunit: narI (BM44_1637).
Step 2: Nitrite <=> Ammonia. Ammonia + 3 NAD+ + 2 H2O <=> Nitrite + 3 NADH + 3 H+ (R00787, EC 1.7.1.15, 1.7.1.4). Catalysed by nitrite reductase (NADH) large subunit: nirB (BM44_4361); nitrite reductase (NADH) small subunit: nirD (BM44_4360); nitrite reductase [NAD(P)H] small subunit: BM44_426; nitrite reductase [NAD(P)H] large subunit: nirB (BM44_425). Alternatively: Ammonia + 3 NADP+ + 2 H2O <=> Nitrite + 3 NADPH + 3 H+ (R00789, EC 1.7.1.4). Catalysed by nitrite reductase [NAD(P)H] small subunit: BM44_426; nitrite reductase [NAD(P)H] large subunit: nirB.

[Anthranilate degradation, anthranilate => catechol (module M00637, complete in this genome)]
Step 1: Anthranilate <=> Catechol. Anthranilate + Oxygen + NADH + H+ <=> Catechol + Ammonia + CO2 + NAD+ (R00823, EC 1.14.12.1). Catalysed by anthranilate 1,2-dioxygenase large subunit: BM44_3476; anthranilate 1,2-dioxygenase small subunit: BM44_3475; anthranilate 1,2-dioxygenase ferredoxin component: ndoA (BM44_3474); anthranilate 1,2-dioxygenase ferredoxin reductase component: BM44_3473. Alternatively: Anthranilate + Oxygen + NADPH + H+ <=> Catechol + Ammonia + CO2 + NADP+ (R00825, EC 1.14.12.1). Catalysed by anthranilate 1,2-dioxygenase large subunit: BM44_3476; anthranilate 1,2-dioxygenase small subunit: BM44_3475; anthranilate 1,2-dioxygenase ferredoxin component: ndoA; anthranilate 1,2-dioxygenase ferredoxin reductase component: BM44_3473.

[Phosphate acetyltransferase-acetate kinase pathway, acetyl-CoA => acetate (module M00579, complete in this genome)]
Step 1: Acetyl-CoA <=> Acetyl phosphate. Acetyl-CoA + Orthophosphate <=> CoA + Acetyl phosphate (R00230, EC 2.3.1.8). Catalysed by phosphate acetyltransferase: BM44_3549.
Step 2: Acetyl phosphate <=> Acetate. ATP + Acetate <=> ADP + Acetyl phosphate (R00315, EC 2.7.2.1). Catalysed by acetate kinase: ackA (BM44_3550).

[Reductive pentose phosphate cycle (Calvin cycle) (module M00165, partly present)]
Step 1: CO2 + D-Ribulose 1,5-bisphosphate <=> 3-Phospho-D-glycerate. Reaction R00024. No gene is listed for this step.
Step 2: 3-Phospho-D-glycerate <=> 3-Phospho-D-glyceroyl phosphate. ATP + 3-Phospho-D-glycerate <=> ADP + 3-Phospho-D-glyceroyl phosphate (R01512, EC 2.7.2.3). Catalysed by phosphoglycerate kinase: BM44_2932.
Step 3: 3-Phospho-D-glyceroyl phosphate <=> D-Glyceraldehyde 3-phosphate. D-Glyceraldehyde 3-phosphate + Orthophosphate + NAD+ <=> 3-Phospho-D-glyceroyl phosphate + NADH + H+ (R01061, EC 1.2.1.12). Catalysed by glyceraldehyde 3-phosphate dehydrogenase (phosphorylating): gap (BM44_55).
Step 4: D-Glyceraldehyde 3-phosphate <=> Glycerone phosphate (R01015, EC 5.3.1.1). Catalysed by triosephosphate isomerase (TIM): tpiA (BM44_2601).
Step 5: D-Glyceraldehyde 3-phosphate + Glycerone phosphate <=> D-Fructose 1,6-bisphosphate. D-Fructose 1,6-bisphosphate <=> Glycerone phosphate + D-Glyceraldehyde 3-phosphate (R01068, EC 4.1.2.13). Catalysed by fructose-bisphosphate aldolase, class II: fba (BM44_2930).
Step 6: D-Fructose 1,6-bisphosphate <=> D-Fructose 6-phosphate. D-Fructose 1,6-bisphosphate + H2O <=> D-Fructose 6-phosphate + Orthophosphate (R00762, EC 3.1.3.11). Catalysed by fructose-1,6-bisphosphatase I: BM44_2829.
Step 7: D-Fructose 6-phosphate + D-Glyceraldehyde 3-phosphate <=> D-Erythrose 4-phosphate + D-Xylulose 5-phosphate. Reaction R01067 (BM44_1732, BM44_1733, tkt), as in step 8 of module M00004.
Step 8: D-Erythrose 4-phosphate + Glycerone phosphate <=> Sedoheptulose 1,7-bisphosphate. Sedoheptulose 1,7-bisphosphate <=> Glycerone phosphate + D-Erythrose 4-phosphate (R01829, EC 4.1.2.13). Catalysed by fructose-bisphosphate aldolase, class II: fba.
Step 9: From the product of step 7: D-Erythrose 4-phosphate + D-Fructose 6-phosphate <=> Sedoheptulose 7-phosphate + D-Glyceraldehyde 3-phosphate. Reaction R08575 (tal), as in step 7 of module M00004.
Step 10: From the product of step 8: Sedoheptulose 1,7-bisphosphate <=> Sedoheptulose 7-phosphate. Reaction R01845. No gene is listed for this step.
Step 11: Sedoheptulose 7-phosphate + D-Glyceraldehyde 3-phosphate <=> D-Ribose 5-phosphate + D-Xylulose 5-phosphate. Reaction R01641 (BM44_1732, BM44_1733, tkt), as in step 6 of module M00004.
Step 12: D-Ribose 5-phosphate <=> D-Ribulose 5-phosphate. Reaction R01056 (rpiA, rpiB), as in step 5 of module M00004.
Step 13: From the product of step 11: D-Xylulose 5-phosphate <=> D-Ribulose 5-phosphate. Reaction R01529 (rpe), as in step 4 of module M00004.
Step 14: D-Ribulose 5-phosphate <=> D-Ribulose 1,5-bisphosphate. Reaction R01523. No gene is listed for this step.

[Reductive citrate cycle (Arnon-Buchanan cycle) (module M00173, partly present)]
Step 1: Acetyl-CoA <=> Pyruvate. Reaction R01196 or R10866. No gene is listed for this step.
Step 2: Pyruvate <=> Phosphoenolpyruvate. ATP + Pyruvate + H2O <=> AMP + Phosphoenolpyruvate + Orthophosphate (R00199, EC 2.7.9.2). Catalysed by pyruvate, water dikinase: ppsA (BM44_1818).
Step 3: Phosphoenolpyruvate <=> Oxaloacetate. Orthophosphate + Oxaloacetate <=> H2O + Phosphoenolpyruvate + CO2 (R00345, EC 4.1.1.31). Catalysed by phosphoenolpyruvate carboxylase: BM44_1573.
Step 4: Oxaloacetate <=> (S)-Malate. Reaction R00342 (mdh), as in step 8 of module M00982.
Step 5: (S)-Malate <=> Fumarate. Reaction R01082 (BM44_3945, fumC), as in step 7 of module M00982.
Step 6: Fumarate <=> Succinate. Reaction R02164 (sdhA, BM44_3258, BM44_3757, sdhC, sdhD), as in step 6 of module M00982.
Step 7: Succinate <=> Succinyl-CoA. ATP + Succinate + CoA <=> ADP + Orthophosphate + Succinyl-CoA (R00405, EC 6.2.1.5). Catalysed by succinyl-CoA synthetase alpha subunit: sucD (BM44_2955); succinyl-CoA synthetase beta subunit: sucC (BM44_2954).
Step 8: Succinyl-CoA <=> 2-Oxoglutarate. Reaction R01197. No gene is listed for this step.
Step 9: 2-Oxoglutarate <=> Isocitrate. Isocitrate + NADP+ <=> 2-Oxoglutarate + CO2 + NADPH + H+ (R00267, EC 1.1.1.42). Catalysed by isocitrate dehydrogenase: icd (BM44_2845).
Step 10: Isocitrate <=> cis-Aconitate. Isocitrate <=> cis-Aconitate + H2O (R01900, EC 4.2.1.3). Catalysed by aconitate hydratase: acnA.
Step 11: cis-Aconitate <=> Citrate. Citrate <=> cis-Aconitate + H2O (R01325, EC 4.2.1.3). Catalysed by aconitate hydratase: acnA.
Step 12: Citrate <=> (3S)-Citryl-CoA. Reaction R01322. No gene is listed for this step.
Step 13: (3S)-Citryl-CoA <=> Oxaloacetate + Acetyl-CoA. Reaction R00354. No gene is listed for this step.

[Phenylacetate degradation, phenylaxetate => acetyl-CoA/succinyl-CoA (module M00878, partly present)]
Step 1: Phenylacetic acid <=> Phenylacetyl-CoA. ATP + Phenylacetic acid + CoA <=> AMP + Diphosphate + Phenylacetyl-CoA (R02539, EC 6.2.1.30). Catalysed by phenylacetate-CoA ligase: paaF (BM44_4080).
Step 2: Phenylacetyl-CoA <=> 2-(1,2-Epoxy-1,2-dihydrophenyl)acetyl-CoA. Phenylacetyl-CoA + Oxygen + NADPH + H+ <=> 2-(1,2-Epoxy-1,2-dihydrophenyl)acetyl-CoA + H2O + NADP+ (R09838, EC 1.14.13.149). Catalysed by ring-1,2-phenylacetyl-CoA epoxidase subunit PaaA: BM44_2982; ring-1,2-phenylacetyl-CoA epoxidase subunit PaaB: BM44_2984; ring-1,2-phenylacetyl-CoA epoxidase subunit PaaC: BM44_2985; ring-1,2-phenylacetyl-CoA epoxidase subunit PaaD: BM44_2986; ring-1,2-phenylacetyl-CoA epoxidase subunit PaaE: BM44_2987.
Step 3: 2-(1,2-Epoxy-1,2-dihydrophenyl)acetyl-CoA <=> 2-Oxepin-2(3H)-ylideneacetyl-CoA (R09837, EC 5.3.3.18). Catalysed by 2-(1,2-epoxy-1,2-dihydrophenyl)acetyl-CoA isomerase: paaB (BM44_4082).
Step 4: 2-Oxepin-2(3H)-ylideneacetyl-CoA <=> 3-Oxo-5,6-dehydrosuberyl-CoA semialdehyde. Reaction R09836. No gene is listed for this step.
Step 5: 3-Oxo-5,6-dehydrosuberyl-CoA semialdehyde <=> 3-Oxo-5,6-dehydrosuberyl-CoA. Reaction R09820. No gene is listed for this step.
Step 6: 3-Oxo-5,6-dehydrosuberyl-CoA <=> 5-Carboxy-2-pentenoyl-CoA. 3-Oxo-5,6-dehydrosuberyl-CoA + CoA <=> 5-Carboxy-2-pentenoyl-CoA + Acetyl-CoA (R09839, EC 2.3.1.223). Catalysed by 2-(1,2-epoxy-1,2-dihydrophenyl)acetyl-CoA isomerase: paaB.
Step 7: 5-Carboxy-2-pentenoyl-CoA <=> (3S)-3-Hydroxyadipyl-CoA. 5-Carboxy-2-pentenoyl-CoA + H2O <=> (3S)-3-Hydroxyadipyl-CoA (R06942, EC 4.2.1.17). Catalysed by enoyl-CoA hydratase: BM44_4085; 3-hydroxyacyl-CoA dehydrogenase / enoyl-CoA hydratase / 3-hydroxybutyryl-CoA epimerase: BM44_600.
Step 8: (3S)-3-Hydroxyadipyl-CoA <=> 3-Oxoadipyl-CoA. (3S)-3-Hydroxyadipyl-CoA + NAD+ <=> 3-Oxoadipyl-CoA + NADH + H+ (R06941, EC 1.1.1.35). Catalysed by 3-hydroxyacyl-CoA dehydrogenase / enoyl-CoA hydratase / 3-hydroxybutyryl-CoA epimerase: BM44_600.
Step 9: 3-Oxoadipyl-CoA <=> Succinyl-CoA. Succinyl-CoA + Acetyl-CoA <=> CoA + 3-Oxoadipyl-CoA (R00829, EC 2.3.1.16, 2.3.1.174). Catalysed by acetyl-CoA acyltransferase: BM44_1906, BM44_879; 3-oxoadipyl-CoA thiolase: pcaF (BM44_4083), pcaF (BM44_4956).

[Denitrification, nitrate => nitrogen (module M00529, partly present)]
Step 1: Nitrate <=> Nitrite. Reaction R00798 (BM44_1640, narH, BM44_427, narI), as in step 1 of module M00531.
Step 2: Nitrite <=> Nitric oxide. Nitric oxide + H2O + Ferricytochrome c <=> Nitrite + Ferrocytochrome c + H+ (R00783, EC 1.7.2.1). Catalysed by nitrite reductase (NO-forming): BM44_4638, nirK (BM44_4677). Alternatively: Nitric oxide + H2O + Oxidized azurin <=> Nitrite + Reduced azurin + H+ (R00785, EC 1.7.2.1). Catalysed by nitrite reductase (NO-forming): BM44_4638, nirK.
Step 3: Nitric oxide <=> Nitrous oxide. 2 Nitric oxide + 2 Ferrocytochrome c + 2 H+ <=> Nitrous oxide + 2 Ferricytochrome c + H2O (R00294, EC 1.7.2.5). Catalysed by nitric oxide reductase subunit B: BM44_1493, BM44_4637.
Step 4: Nitrous oxide <=> Nitrogen. Reaction R02804. No gene is listed for this step.

[Ectoine biosynthesis, aspartate => ectoine (module M00033, partly present)]
Step 1: L-Aspartate <=> 4-Phospho-L-aspartate. ATP + L-Aspartate <=> ADP + 4-Phospho-L-aspartate (R00480, EC 2.7.2.4). Catalysed by aspartate kinase: BM44_1713.
Step 2: 4-Phospho-L-aspartate <=> L-Aspartate 4-semialdehyde. L-Aspartate 4-semialdehyde + Orthophosphate + NADP+ <=> 4-Phospho-L-aspartate + NADPH + H+ (R02291, EC 1.2.1.11). Catalysed by aspartate-semialdehyde dehydrogenase: asd (BM44_3238).
Step 3: L-Aspartate 4-semialdehyde <=> L-2,4-Diaminobutanoate. L-Glutamate + L-Aspartate 4-semialdehyde <=> 2-Oxoglutarate + L-2,4-Diaminobutanoate (R06977, EC 2.6.1.76). Catalysed by diaminobutyrate-2-oxoglutarate transaminase: BM44_3165, BM44_444.
Step 4: L-2,4-Diaminobutanoate <=> N(gamma)-Acetyldiaminobutyrate. Reaction R06978. No gene is listed for this step.
Step 5: N(gamma)-Acetyldiaminobutyrate <=> Ectoine. Reaction R06979. No gene is listed for this step.

[Dimethylsulfoniopropionate (DMSP) degradation, demethylation pathway, DMSP => methanethiol (module M00990, partly present)]
Step 1: S,S-Dimethyl-beta-propiothetin <=> 3-(Methylthio)propanoate. Reaction R10333. No gene is listed for this step.
Step 2: 3-(Methylthio)propanoate <=> 3-(Methylthio)propanoyl-CoA. ATP + 3-(Methylthio)propanoate + CoA <=> AMP + Diphosphate + 3-(Methylthio)propanoyl-CoA (R10820, EC 6.2.1.44). Catalysed by 3-(methylthio)propionyl---CoA ligase: BM44_1903, BM44_4530.
Step 3: 3-(Methylthio)propanoyl-CoA <=> 3-(Methylthio)acryloyl-CoA. 3-(Methylthio)propanoyl-CoA + Acceptor <=> 3-(Methylthio)acryloyl-CoA + Reduced acceptor (R11130, EC 1.3.99.41). Catalysed by 3-(methylsulfanyl)propanoyl-CoA dehydrogenase: BM44_2772, BM44_881.
Step 4: 3-(Methylthio)acryloyl-CoA <=> Methanethiol + Acetaldehyde. Reaction R10936. No gene is listed for this step.

[Further reactions]
Acetyl-CoA <=> Malonyl-CoA. ATP + Acetyl-CoA + HCO3- <=> ADP + Orthophosphate + Malonyl-CoA (R00742, EC 6.4.1.2). Catalysed by acetyl-CoA carboxylase, biotin carboxylase subunit: accC (BM44_3861), accC (BM44_87); acetyl-CoA carboxylase carboxyl transferase subunit alpha: accA (BM44_1711); acetyl-CoA carboxylase carboxyl transferase subunit beta: accD (BM44_3231); acetyl-CoA carboxylase biotin carboxyl carrier protein: BM44_3862, accB (BM44_86).
3-Hydroxypropionyl-CoA <=> Propenoyl-CoA. 3-Hydroxypropionyl-CoA <=> Propenoyl-CoA + H2O (R03045, EC 4.2.1.17). Catalysed by enoyl-CoA hydratase: BM44_4085; 3-hydroxyacyl-CoA dehydrogenase / enoyl-CoA hydratase / 3-hydroxybutyryl-CoA epimerase: BM44_600.
Crotonoyl-CoA <=> (S)-3-Hydroxybutanoyl-CoA. (S)-3-Hydroxybutanoyl-CoA <=> Crotonoyl-CoA + H2O (R03026, EC 4.2.1.17). Catalysed by enoyl-CoA hydratase: BM44_4085; 3-hydroxyacyl-CoA dehydrogenase / enoyl-CoA hydratase / 3-hydroxybutyryl-CoA epimerase: BM44_600.
(S)-3-Hydroxybutanoyl-CoA <=> Acetoacetyl-CoA. (S)-3-Hydroxybutanoyl-CoA + NAD+ <=> Acetoacetyl-CoA + NADH + H+ (R01975, EC 1.1.1.35). Catalysed by 3-hydroxyacyl-CoA dehydrogenase / enoyl-CoA hydratase / 3-hydroxybutyryl-CoA epimerase: BM44_600; 3-hydroxyacyl-CoA dehydrogenase: BM44_1904, BM44_525, BM44_880.
Acetoacetyl-CoA <=> Acetyl-CoA. 2 Acetyl-CoA <=> CoA + Acetoacetyl-CoA (R00238, EC 2.3.1.16, 2.3.1.9). Catalysed by acetyl-CoA C-acetyltransferase: BM44_1906, BM44_2012, BM44_2017, BM44_601, BM44_977; acetyl-CoA acyltransferase: BM44_1906, BM44_879.
2-Hydroxymuconate <=> gamma-Oxalocrotonate (R03966, EC 5.3.2.6). Catalysed by 4-oxalocrotonate tautomerase: BM44_3402.
